One subsystem of SRR9220002.asm1 (Gibbons-Lab/2021_microbiome_course_data), a genome-scale metabolic model of an organism or community that the file does not name: 14 reactions and 13 genes.
The model file names no subsystems; reactions are grouped by the subsystem or pathway that their identifiers have in BiGG, VMH, KEGG or MetaCyc, so a group may be only a fragment of its pathway.

reaction | equation | compartment | EC | gene rule | PMID
Sedoheptulose 1,7-bisphosphate D-glyceraldehyde-3-phosphate-lyase | Sedoheptulose 1,7-bisphosphate ⇌ Dihydroxyacetone phosphate + D-Erythrose 4-phosphate | cytosol | 4.1.2.13 | k141_21_85 | -
Transaldolase | Glyceraldehyde 3-phosphate + Sedoheptulose 7-phosphate ⇌ D-Erythrose 4-phosphate + D-Fructose 6-phosphate | cytosol | 2.2.1.2 | k141_28_423 | -
Transketolase | D-Erythrose 4-phosphate + D-Xylulose 5-phosphate ⇌ D-Fructose 6-phosphate + Glyceraldehyde 3-phosphate | cytosol | 2.2.1.1 | k141_28_424 | -
Transketolase | Alpha-D-Ribose 5-phosphate + D-Xylulose 5-phosphate ⇌ Glyceraldehyde 3-phosphate + Sedoheptulose 7-phosphate | cytosol | 2.2.1.1 | k141_28_424 | -
Glucose 6-phosphate dehydrogenase | D-Glucose 6-phosphate + Nicotinamide adenine dinucleotide phosphate ⇌ 6-phospho-D-glucono-1,5-lactone + H+ + Nicotinamide adenine dinucleotide phosphate - reduced | cytosol | 1.1.1.363, 1.1.1.49 | k141_28_180 | -
6-phosphogluconolactonase | 6-phospho-D-glucono-1,5-lactone + H2O → 6-Phospho-D-gluconate + H+ | cytosol | 3.1.1.31 | k141_22_23 or k141_28_182 | -
6-phosphogluconate dehydratase | 6-Phospho-D-gluconate → 2-Dehydro-3-deoxy-D-gluconate 6-phosphate + H2O | cytosol | 4.2.1.12 | k141_28_82 or k141_2_55 | -
2-dehydro-3-deoxy-phosphogluconate aldolase | 2-Dehydro-3-deoxy-D-gluconate 6-phosphate → Glyceraldehyde 3-phosphate + Pyruvate | cytosol | 4.1.2.14, 4.1.2.55 | - | -
Phosphogluconate dehydrogenase | 6-Phospho-D-gluconate + Nicotinamide adenine dinucleotide phosphate → CO2 + Nicotinamide adenine dinucleotide phosphate - reduced + D-Ribulose 5-phosphate | cytosol | 1.1.1.351, 1.1.1.44 | k141_28_177 | -
Ribulose 5-phosphate 3-epimerase | D-Ribulose 5-phosphate ⇌ D-Xylulose 5-phosphate | cytosol | 5.1.3.1 | k141_28_466 | -
Phosphoketolase (xylulose-5-phosphate utilizing) | Phosphate + D-Xylulose 5-phosphate → Acetyl phosphate + Glyceraldehyde 3-phosphate + H2O | cytosol | - | k141_28_256 | -
Ribose-5-phosphate isomerase | Alpha-D-Ribose 5-phosphate ⇌ D-Ribulose 5-phosphate | cytosol | 5.3.1.6 | k141_5_302 | -
Glucose 6 phosphate isomerase | D-Glucose 6-phosphate ⇌ Beta D glucose 6 phosphate | cytosol | 5.1.3.15, 5.3.1.9 | k141_5_173 | -
Beta-D-Glucose-6-phosphate NADP+ 1-oxoreductase | Beta D glucose 6 phosphate + Nicotinamide adenine dinucleotide phosphate → 6-phospho-D-glucono-1,5-lactone + H+ + Nicotinamide adenine dinucleotide phosphate - reduced | cytosol | 1.1.1.363, 1.1.1.49 | k141_28_180 | -

Genes: k141_28_82, k141_2_55, k141_21_85, k141_28_180, k141_5_173, k141_28_177, k141_22_23, k141_28_182, k141_28_256, k141_28_466, k141_5_302, k141_28_423, k141_28_424

Subsystem: Pentose phosphate pathway